AUG15_reduced_model_CF_ZeLa_P8_Bio145 (LewisLabUCSD/iCHO3K): CHOLESTEROL METABOLISM
Organism: an organism or community that the file does not name
181 reactions and 33 genes.

reaction | equation | compartment | EC | gene rule | PMID
DMATT: Dimethylallyltranstransferase | isopentenyl diphosphate + dimethylallyl diphosphate => diphosphate + geranyl diphosphate | cytosol | 2.5.1.1 | Fdps or Ggps1 | -
GRTT: Geranyltranstransferase | isopentenyl diphosphate + geranyl diphosphate => diphosphate + farnesyl diphosphate | cytosol | 2.5.1.10 | Ggps1 or Fdps | -
RE3372C: RE3372 | dimethylallyl diphosphate + farnesyl diphosphate <=> diphosphate + trans,trans,cis-geranyl-geranyl-pp | cytosol | - | - | -
FRTT: farnesyltranstransferase | isopentenyl diphosphate + farnesyl diphosphate => diphosphate + trans,trans,cis-geranyl-geranyl-pp | cytosol | 2.5.1.29 | Ggps1 | -
HMGCOARx: Hydroxymethylglutaryl CoA reductase (ir) | 2 H+ + 2 NADPH + hydroxymethylglutaryl coa c27h39n7o20p3s => CoA + 2 NADP+ + (r)-mevalonate; 3,5-dihydroxy-3-methylvaleric acid | peroxisome | 1.1.1.34 | Hmgcr | -
MEVK1x: mevalonate kinase (atp) | atp c10h12n5o13p3 + (r)-mevalonate; 3,5-dihydroxy-3-methylvaleric acid => H+ + adp c10h12n5o10p2 + r 5 phosphomevalonate c6h10o7p | peroxisome | 2.7.1.36 | Mvk | -
PMEVKx: phosphomevalonate kinase | atp c10h12n5o13p3 + r 5 phosphomevalonate c6h10o7p => r 5 diphosphomevalonate c6h10o10p2 + adp c10h12n5o10p2 | peroxisome | 2.7.4.2 | Pmvk | -
DPMVDx: diphosphomevalonate decarboxylase | r 5 diphosphomevalonate c6h10o10p2 + atp c10h12n5o13p3 => co2 + isopentenyl diphosphate + adp c10h12n5o10p2 + phosphate | peroxisome | 4.1.1.33 | Mvd | -
DMATTx: dimethylallyltranstransferase | dimethylallyl diphosphate + isopentenyl diphosphate => geranyl diphosphate + diphosphate | peroxisome | 2.5.1.1 | Fdps | -
GRTTx: geranyltranstransferase | isopentenyl diphosphate + geranyl diphosphate => diphosphate + farnesyl diphosphate | peroxisome | 2.5.1.10 | Fdps | -
IPDDIx: isopentenyl-diphosphate D-isomerase | isopentenyl diphosphate <=> dimethylallyl diphosphate | peroxisome | 5.3.3.2 | Idi1 or Idi2 | -
HMGCOASi: Hydroxymethylglutaryl CoA synthase (ir) | h2o + acetyl-coa + acetoacetyl-coa => H+ + CoA + hydroxymethylglutaryl coa c27h39n7o20p3s | cytosol | - | Hmgcs1 | -
HMGLx: hydroxymethylglutaryl-CoA lyase | hydroxymethylglutaryl coa c27h39n7o20p3s => acetyl-coa + acetoacetate | peroxisome | 4.1.3.4 | Hmgcl | -
ACACT1x: acetyl-CoA C-acetyltransferase, mitochondrial | 2 acetyl-coa => CoA + acetoacetyl-coa | peroxisome | 2.3.1.9 | Acat1 | -
r0463: (S)-3-Hydroxy-3-methylglutaryl-CoA acetoacetyl-CoA-lyase (CoA-acetylating) Synthesis and degradation of ketone bodies / Valine, leucine and isoleucine degradation / Butanoate metabolism EC:2.3.3.10 | H+ + CoA + hydroxymethylglutaryl coa c27h39n7o20p3s <=> h2o + acetyl-coa + acetoacetyl-coa | peroxisome | 2.3.3.10 | Hmgcs1 | -
HMR_1473: (S)-2, 3-Epoxysqualene Mutase (Cyclizing, Lanosterol-Forming) | squalene 2,3-epoxide => lanosterol | cytosol | - | Lss | -
HMR_1477: Sterol 14Alpha-Demethylase | H+ + o2 + NADPH + lanosterol => h2o + NADP+ + 4,4-dimethyl-14alpha-hydroxymethyl-5alpha-cholesta-8,24-dien-3beta-ol | cytosol | - | LOC100762189 | -
HMR_1478: Sterol 14Alpha-Demethylase | H+ + o2 + NADPH + 4,4-dimethyl-14alpha-hydroxymethyl-5alpha-cholesta-8,24-dien-3beta-ol => 2 h2o + NADP+ + 4,4-dimethyl-14alpha-formyl-5alpha-cholesta-8,24-dien-3beta-ol | cytosol | - | LOC100762189 | -
HMR_1479: Sterol 14Alpha-Demethylase | o2 + NADPH + 4,4-dimethyl-14alpha-formyl-5alpha-cholesta-8,24-dien-3beta-ol => h2o + formate + NADP+ + 4,4-dimethyl-5alpha-cholesta-8,14,24-trien-3beta-ol | cytosol | - | LOC100762189 | -
HMR_1484: 4, 4-Dimethyl-5A-Cholesta-8, 24-Dien-3B-Ol:NADP+ D14-Oxidoreductase | H+ + NADPH + 4,4-dimethyl-5alpha-cholesta-8,14,24-trien-3beta-ol => NADP+ + 14-demethyllanosterol | cytosol | - | Lbr or Tm7sf2 | -
HMR_1490: Methylsterol Monooxygenase | H+ + o2 + NADPH + 14-demethyllanosterol => h2o + NADP+ + 4'-hydroxymethyl-4'-methyl-5'-cholesta-8,24-dien-3'-ol | cytosol | - | Msmo1 or Faxdc2 | -
HMR_1493: Methylsterol Monooxygenase | H+ + o2 + NADPH + 4'-hydroxymethyl-4'-methyl-5'-cholesta-8,24-dien-3'-ol => 2 h2o + NADP+ + 4'-formyl-4'-methyl-5'-cholesta-8,24-dien-3'-ol | cytosol | - | Msmo1 or Faxdc2 | -
HMR_1494: Methylsterol Monooxygenase | H+ + o2 + NADPH + 4'-formyl-4'-methyl-5'-cholesta-8,24-dien-3'-ol => h2o + NADP+ + 4alpha-methylzymosterol-4-carboxylate | cytosol | - | Msmo1 or Faxdc2 | -
HMR_1495: 3Beta-Hydroxysteroid-4Alpha-Carboxylate 3-Dehydrogenase (Decarboxylating) | NADP+ + 4alpha-methylzymosterol-4-carboxylate => H+ + co2 + NADPH + 3-keto-4-methylzymosterol | cytosol | - | Nsdhl | -
HMR_1500: 3Beta-Hydroxysteroid 3-Dehydrogenase | H+ + NADPH + 3-keto-4-methylzymosterol <=> NADP+ + 4alpha-methylzymosterol | cytosol | - | Hsd17b7 | -
HMR_1502: Methylsterol Monooxygenase | H+ + o2 + NADPH + 4alpha-methylzymosterol => h2o + NADP+ + 4'-hydroxymethyl-5'-cholesta-8,24-dien-3'-ol | cytosol | - | Msmo1 or Faxdc2 | -
HMR_1503: Methylsterol Monooxygenase | H+ + o2 + NADPH + 4'-hydroxymethyl-5'-cholesta-8,24-dien-3'-ol => 2 h2o + NADP+ + 4'-formyl-5'-cholesta-8,24-dien-3'-ol | cytosol | - | Msmo1 or Faxdc2 | -
HMR_1504: Methylsterol Monooxygenase | H+ + o2 + NADPH + 4'-formyl-5'-cholesta-8,24-dien-3'-ol => h2o + NADP+ + 4'-carboxy-5'-cholesta-8,24-dien-3'-ol | cytosol | - | Msmo1 or Faxdc2 | -
HMR_1505: 3Beta-Hydroxysteroid-4Alpha-Carboxylate 3-Dehydrogenase (Decarboxylating) | NADP+ + 4'-carboxy-5'-cholesta-8,24-dien-3'-ol => H+ + co2 + NADPH + 5alpha-Cholesta-8,24-dien-3-one | cytosol | - | Nsdhl | -
HMR_1509: 3Beta-Hydroxysteroid 3-Dehydrogenase | H+ + NADPH + 5alpha-Cholesta-8,24-dien-3-one => NADP+ + zymosterol c27h44o | cytosol | - | Hsd17b7 | -
HMR_1512: Cholestenol Delta-Isomerase | zymosterol c27h44o => 5alpha-cholesta-7,24-dien-3beta-ol | cytosol | - | Ebp | -
HMR_1516: HMR 1516 | H+ + o2 + NADPH + 5alpha-cholesta-7,24-dien-3beta-ol => 2 h2o + NADP+ + 7-dehydrodesmosterol | cytosol | - | Sc5d | -
GapFill-R07507 | H+ + NADPH + 7-dehydrodesmosterol <=> NADP+ + cholesta-5,7-dien-3beta-ol | cytosol | - | Dhcr24 | -
HMR_1558: GapFill-R07215 | H+ + o2 + NADPH + 5alpha-cholest-7-en-3beta-ol <=> 2 h2o + NADP+ + cholesta-5,7-dien-3beta-ol | cytosol | - | Sc5d | -
HMR_1565: Cholesterol:NADP+ Delta7-Oxidoreductase | H+ + NADPH + cholesta-5,7-dien-3beta-ol => NADP+ + chsterol c | cytosol | - | Dhcr7 | -
CHOLESACATc: esterification of cholesterol to cholesterol ester within enterocytes | chsterol c + rtotalcoa c => CoA + cholesterol ester | cytosol | - | Soat1 or Soat2 | -
SOAT11: sterol O-acyltransferase (acyl-Coenzyme A: cholesterol acyltransferase) 1 | chsterol c + R group 1 Coenzyme A => CoA + cholesterol ester | cytosol | - | Soat1 or Soat2 | -
SOAT12: sterol O-acyltransferase (acyl-Coenzyme A: cholesterol acyltransferase) 1 | chsterol c + r group 2 coenzyme a => CoA + cholesterol ester | cytosol | - | Soat1 or Soat2 | -
RE2410C: RE2410 | H+ + NADPH + 7-dehydrodesmosterol <=> NADP+ + desmosterol; 3beta-cholesta-5,24-dien-3-ol | cytosol | 1.3.1.21 | - | -
HMR_1526: Cholesterol:NADP+ Delta24-Oxidoreductase | H+ + NADPH + desmosterol; 3beta-cholesta-5,24-dien-3-ol => NADP+ + chsterol c | cytosol | - | Dhcr24 | -
HMR_1496: 3Beta-Hydroxysteroid-4Alpha-Carboxylate 3-Dehydrogenase (Decarboxylating) | NAD+ + 4alpha-methylzymosterol-4-carboxylate => H+ + NADH + co2 + 3-keto-4-methylzymosterol | cytosol | - | Nsdhl | -
LNS14DM: Cytochrome P450 Lanosterol 14-Alpha-Demethylase (NADP) | 2 H+ + 3 o2 + 3 NADPH + lanosterol => 4 h2o + formate + 3 NADP+ + 4,4-dimethyl-5alpha-cholesta-8,14,24-trien-3beta-ol | cytosol | - | LOC100762189 | -
RE2407C | H+ + NADPH + lanosterol <=> NADP+ + 24,25-dihydrolanosterol | cytosol | - | - | -
HMR_1536: Sterol 14Alpha-Demethylase | H+ + o2 + NADPH + 24,25-dihydrolanosterol => h2o + NADP+ + 4,4-dimethyl-14alpha-hydroxymethyl-5alpha-cholest-8-en-3beta-ol | cytosol | - | LOC100762189 | -
HMR_1538: Sterol 14Alpha-Demethylase | H+ + o2 + NADPH + 4,4-dimethyl-14alpha-hydroxymethyl-5alpha-cholest-8-en-3beta-ol => 2 h2o + NADP+ + 4,4-dimethyl-14alpha-formyl-5alpha-cholest-8-en-3beta-ol | cytosol | - | LOC100762189 | -
HMR_1539: Sterol 14Alpha-Demethylase | o2 + NADPH + 4,4-dimethyl-14alpha-formyl-5alpha-cholest-8-en-3beta-ol => h2o + formate + NADP+ + 4,4-dimethyl-5alpha-cholesta-8,14-dien-3beta-ol | cytosol | - | LOC100762189 | -
HMR_1540: Delta14-Sterol Reductase | H+ + NADPH + 4,4-dimethyl-5alpha-cholesta-8,14-dien-3beta-ol => NADP+ + 4,4-dimethylcholesta-8(9)-en-3beta-ol | cytosol | - | Lbr or Tm7sf2 | -
HMR_1543: Methylsterol Monooxygenase | H+ + o2 + NADPH + 4,4-dimethylcholesta-8(9)-en-3beta-ol => h2o + NADP+ + 4'-hydroxymethyl-4'-methyl-5'-cholesta-8-en-3'-ol | cytosol | - | Msmo1 or Faxdc2 | -
HMR_1544: Methylsterol Monooxygenase | H+ + o2 + NADPH + 4'-hydroxymethyl-4'-methyl-5'-cholesta-8-en-3'-ol => 2 h2o + NADP+ + 4'-formyl-4'-methyl-5'-cholesta-8-en-3'-ol | cytosol | - | Msmo1 or Faxdc2 | -
HMR_1545: Methylsterol Monooxygenase | H+ + o2 + NADPH + 4'-formyl-4'-methyl-5'-cholesta-8-en-3'-ol => h2o + NADP+ + 4'-carboxy-4'-methyl-5'-cholesta-8-en-3'-ol | cytosol | - | Msmo1 or Faxdc2 | -
HMR_1546: 3Beta-Hydroxysteroid-4Alpha-Carboxylate 3-Dehydrogenase (Decarboxylating) | NADP+ + 4'-carboxy-4'-methyl-5'-cholesta-8-en-3'-ol => H+ + co2 + NADPH + 4'-methyl-5'-cholesta-8-en-3-one | cytosol | - | Nsdhl | -
HMR_1547: 3Beta-Hydroxysteroid 3-Dehydrogenase | H+ + NADPH + 4'-methyl-5'-cholesta-8-en-3-one => NADP+ + 4'-methyl-cholesta-8-enol | cytosol | - | Hsd17b7 | -
HMR_1548: Methylsterol Monooxygenase | H+ + o2 + NADPH + 4'-methyl-cholesta-8-enol => h2o + NADP+ + 4alpha-hydroxymethyl-5alpha-cholesta-8-en-3beta-ol | cytosol | - | Msmo1 or Faxdc2 | -
HMR_1549: Methylsterol Monooxygenase | H+ + o2 + NADPH + 4alpha-hydroxymethyl-5alpha-cholesta-8-en-3beta-ol => 2 h2o + NADP+ + 4alpha-formyl-5alpha-cholesta-8-en-3beta-ol | cytosol | - | Msmo1 or Faxdc2 | -
HMR_1550: Methylsterol Monooxygenase | H+ + o2 + NADPH + 4alpha-formyl-5alpha-cholesta-8-en-3beta-ol => h2o + NADP+ + 4'-carboxy-5'-cholesta-8-en-3'-ol | cytosol | - | Msmo1 or Faxdc2 | -
HMR_1551: 3Beta-Hydroxysteroid-4Alpha-Carboxylate 3-Dehydrogenase (Decarboxylating) | NADP+ + 4'-carboxy-5'-cholesta-8-en-3'-ol => H+ + co2 + NADPH + 5alpha-cholest-8-en-3-one | cytosol | - | Nsdhl | -
HMR_1552: 3Beta-Hydroxysteroid 3-Dehydrogenase | H+ + NADPH + 5alpha-cholest-8-en-3-one => NADP+ + 5alpha-cholest-8-en-3beta-ol | cytosol | - | Hsd17b7 | -
RE3136C: RE3136 | 5alpha-cholest-8-en-3beta-ol <=> 5alpha-cholest-7-en-3beta-ol | cytosol | - | Ebp | -
HMR_1557: HMR 1557 | H+ + NADH + o2 + 5alpha-cholest-7-en-3beta-ol => 2 h2o + NAD+ + cholesta-5,7-dien-3beta-ol | cytosol | - | Sc5d | -
P450SCC1m: cholesterol monooxygenase | H+ + o2 + NADPH + chsterol c => h2o + NADP+ + 20-hydroxycholesterol | mitochondrion | 1.14.15.6 | - | -
SQLSr: Squalene synthase | H+ + NADPH + 2 farnesyl diphosphate => NADP+ + 2 diphosphate + squalene c30h50 | endoplasmic reticulum | 2.5.1.21 | Fdft1 | -
r0575: Presqualene Diphosphate:Farnesyl-Diphosphate Farnesyltransferase | H+ + NADPH + presqualene diphosphate <=> NADP+ + diphosphate + squalene c30h50 | endoplasmic reticulum | - | Fdft1 | -
SQLEr: Squalene epoxidase, endoplasmic reticular (NADP) | o2 + H+ + NADPH + squalene c30h50 => h2o + NADP+ + s squalene 2 3 epoxide c30h50o | endoplasmic reticulum | 1.14.13.132, 1.14.14.17, 1.14.99.7 | Sqle | -
LNSTLSr: lanosterol synthase | s squalene 2 3 epoxide c30h50o => lanosterol c30h50o | endoplasmic reticulum | 5.4.99.7 | Lss | -
LNS14DMr: cytochrome P450 lanosterol 14-alpha-demethylase | 3 o2 + 2 H+ + 3 NADPH + lanosterol c30h50o => 4 h2o + 3 NADP+ + 4 4 dimethylcholesta 8 14 24 trienol c29h46o + formate | endoplasmic reticulum | - | LOC100762189 | -
C14STRr: C-14 sterol reductase | H+ + NADPH + 4 4 dimethylcholesta 8 14 24 trienol c29h46o <=> NADP+ + 4 4 dimethylzymosterol c29h48o | endoplasmic reticulum | - | Tm7sf2 | -
C4STMO1r: C-4 sterol methyl oxidase (4,4-dimethylzymosterol) | 3 o2 + 3 H+ + 3 NADPH + 4 4 dimethylzymosterol c29h48o => 4 h2o + 3 NADP+ + 4 methylzymosterol intermediate 1 c29h46o3 | endoplasmic reticulum | - | Msmo1 or Faxdc2 | -
C3STDH1Pr: C-3 sterol dehydrogenase (4-methylzymosterol) | NADP+ + 4 methylzymosterol intermediate 1 c29h46o3 <=> co2 + H+ + NADPH + 4 methylzymosterol intermediate 2 c28h44o | endoplasmic reticulum | - | Nsdhl or LOC100768776 | -
C4STMO2Pr: C-4 methyl sterol oxidase | o2 + NADP+ + 4 methylzymosterol intermediate 2 c28h44o => co2 + H+ + NADPH + 5alpha-Cholesta-8,24-dien-3-one | endoplasmic reticulum | - | Nsdhl | -
C3STKR2r: C-3 sterol keto reductase (zymosterol) | H+ + NADPH + 5alpha-Cholesta-8,24-dien-3-one => NADP+ + zymosterol c27h44o | endoplasmic reticulum | - | Hsd17b7 | -
DHCR241r: 24-dehydrocholesterol reductase [Precursor] | zymosterol c27h44o + FADH2 => FAD + 5alpha-cholest-8-en-3beta-ol | endoplasmic reticulum | - | Dhcr24 | -
EBP2r: 3-beta-hydroxysteroid-delta(8),delta(7)-isomerase | 5alpha-cholest-8-en-3beta-ol <=> 5alpha-cholest-7-en-3beta-ol | endoplasmic reticulum | 5.3.3.5 | Ebp | -
LSTO2r: Lathosterol oxidase | o2 + H+ + NADPH + 5alpha-cholest-7-en-3beta-ol => 2 h2o + NADP+ + cholesta-5,7-dien-3beta-ol | endoplasmic reticulum | 1.14.21.6 | Sc5d or Cyp7a1 | -
DHCR72r: 7-dehydrocholesterol reductase | H+ + NADPH + cholesta-5,7-dien-3beta-ol => NADP+ + chsterol c | endoplasmic reticulum | 1.3.1.21 | Dhcr7 | -
HMR_3625: Acyl Coenzyme A:Cholesterol O-Acyltransferase | chsterol c + lauroyl coenzyme a => CoA + cholest-5-en-3beta-yl dodecanoate | endoplasmic reticulum | - | Soat1 or Soat2 | -
HMR_3684: Steryl-Ester Acylhydrolase | h2o + cholest-5-en-3beta-yl dodecanoate => H+ + chsterol c + dodecanoic acid | endoplasmic reticulum | - | Lipa or Cel | -
HMR_3626: Acyl Coenzyme A:Cholesterol O-Acyltransferase | chsterol c + tridecanoyl coenzyme a => CoA + cholesterol-ester-tridec | endoplasmic reticulum | - | Soat1 or Soat2 | -
HMR_3685: Steryl-Ester Acylhydrolase | h2o + cholesterol-ester-tridec => H+ + chsterol c + tridecanoic acid | endoplasmic reticulum | - | Lipa or Cel | -
HMR_3627: Acyl Coenzyme A:Cholesterol O-Acyltransferase | chsterol c + myristoyl coenzyme a => CoA + cholest-5-en-3beta-yl tetradecanoate | endoplasmic reticulum | - | Soat1 or Soat2 | -
HMR_3686: Steryl-Ester Acylhydrolase | h2o + cholest-5-en-3beta-yl tetradecanoate => H+ + chsterol c + tetradecanoic acid | endoplasmic reticulum | - | Lipa or Cel | -
HMR_3628: Acyl Coenzyme A:Cholesterol O-Acyltransferase | chsterol c + 9e-tetradecenoyl coenzyme a => CoA + cholest-5-en-3b-yl (9z-tetradecenoate) | endoplasmic reticulum | - | Soat1 or Soat2 | -
HMR_3687: Steryl-Ester Acylhydrolase | h2o + cholest-5-en-3b-yl (9z-tetradecenoate) => H+ + chsterol c + 9e-tetradecenoic acid (n-c14:1) | endoplasmic reticulum | - | Lipa or Cel | -
HMR_3629: Acyl Coenzyme A:Cholesterol O-Acyltransferase | chsterol c + cis-7-tetradecenoyl-CoA => CoA + cholesterol-ester-7-tetrade | endoplasmic reticulum | - | Soat1 or Soat2 | -
HMR_3688: Steryl-Ester Acylhydrolase | h2o + cholesterol-ester-7-tetrade => H+ + chsterol c + 7z-tetradecenoic acid | endoplasmic reticulum | - | Lipa or Cel | -
HMR_3630: Acyl Coenzyme A:Cholesterol O-Acyltransferase | chsterol c + (5Z)-tetradecenoyl-CoA(4-) => CoA + cholesterol-ester-5-tetra | endoplasmic reticulum | - | Soat1 or Soat2 | -
HMR_3689: Steryl-Ester Acylhydrolase | h2o + cholesterol-ester-5-tetra => H+ + chsterol c + 5z-tetradecenoic acid | endoplasmic reticulum | - | Lipa or Cel | -
HMR_3631: Acyl Coenzyme A:Cholesterol O-Acyltransferase | chsterol c + pentadecanoyl coenzyme a => CoA + cholest-5-en-3b-yl (pentadecanoate) | endoplasmic reticulum | - | Soat1 or Soat2 | -
HMR_3690: Steryl-Ester Acylhydrolase | h2o + cholest-5-en-3b-yl (pentadecanoate) => H+ + chsterol c + pentadecanoic acid | endoplasmic reticulum | - | Lipa or Cel | -
HMR_3633: Acyl Coenzyme A:Cholesterol O-Acyltransferase | chsterol c + 7z-hexadecenoyl coenzyme a => CoA + cholesterol-ester-7-hexa | endoplasmic reticulum | - | Soat1 or Soat2 | -
HMR_3692: Steryl-Ester Acylhydrolase | h2o + cholesterol-ester-7-hexa => H+ + chsterol c + 7z-hexadecenoic acid | endoplasmic reticulum | - | Lipa or Cel | -
HMR_3635: Acyl Coenzyme A:Cholesterol O-Acyltransferase | chsterol c + heptadecanoyl coenzyme a => CoA + cholest-5-en-3b-yl (heptadecanoate) | endoplasmic reticulum | - | Soat1 or Soat2 | -
HMR_3694: Steryl-Ester Acylhydrolase | h2o + cholest-5-en-3b-yl (heptadecanoate) => H+ + chsterol c + margaric acid | endoplasmic reticulum | - | Lipa or Cel | -
HMR_3636: Acyl Coenzyme A:Cholesterol O-Acyltransferase | chsterol c + 10z-heptadecenoyl coenzyme a => CoA + cholest-5-en-3b-yl (9z-heptadecenoate) | endoplasmic reticulum | - | Soat1 or Soat2 | -
HMR_3695: Steryl-Ester Acylhydrolase | h2o + cholest-5-en-3b-yl (9z-heptadecenoate) => H+ + chsterol c + 10z-heptadecenoic acid | endoplasmic reticulum | - | Lipa or Cel | -
HMR_3637: Acyl Coenzyme A:Cholesterol O-Acyltransferase | chsterol c + 9z-heptadecenoyl coenzyme a => CoA + cholesterol-ester-9-heptade | endoplasmic reticulum | - | Soat1 or Soat2 | -
HMR_3696: Steryl-Ester Acylhydrolase | h2o + cholesterol-ester-9-heptade => H+ + chsterol c + 9z-heptadecenoic acid | endoplasmic reticulum | - | Lipa or Cel | -
HMR_3639: Acyl Coenzyme A:Cholesterol O-Acyltransferase | chsterol c + 13z-octadecenoyl coenzyme a => CoA + cholesterol-ester-13-octade | endoplasmic reticulum | - | Soat1 or Soat2 | -
HMR_3698: Steryl-Ester Acylhydrolase | h2o + cholesterol-ester-13-octade => H+ + chsterol c + 13z-octadecenoic acid | endoplasmic reticulum | - | Lipa or Cel | -
HMR_3640: Acyl Coenzyme A:Cholesterol O-Acyltransferase | chsterol c + cis-vaccenoyl CoA => CoA + cholesterol-ester-cis-vac | endoplasmic reticulum | - | Soat1 or Soat2 | -
HMR_3699: Steryl-Ester Acylhydrolase | h2o + cholesterol-ester-cis-vac => H+ + chsterol c + vaccenic acid | endoplasmic reticulum | - | Lipa or Cel | -
HMR_3642: Acyl Coenzyme A:Cholesterol O-Acyltransferase | chsterol c + 9e-octadecenoic acid => CoA + cholesterol-ester-9-octa | endoplasmic reticulum | - | Soat1 or Soat2 | -
HMR_3701: Steryl-Ester Acylhydrolase | h2o + cholesterol-ester-9-octa => H+ + chsterol c + elaidic acid | endoplasmic reticulum | - | Lipa or Cel | -
HMR_3644: Acyl Coenzyme A:Cholesterol O-Acyltransferase | chsterol c + 6Z,9Z-octadecadienoyl-CoA => CoA + cholesterol-ester-6,9-octa | endoplasmic reticulum | - | Soat1 or Soat2 | -
HMR_3703: Steryl-Ester Acylhydrolase | h2o + cholesterol-ester-6,9-octa => H+ + chsterol c + linoelaidic acid (all trans c18:2) | endoplasmic reticulum | - | Lipa or Cel | -
HMR_3645: Acyl Coenzyme A:Cholesterol O-Acyltransferase | chsterol c + nonadecanoyl coenzyme a => CoA + cholest-5-en-3beta-yl nonadecanoate | endoplasmic reticulum | - | Soat1 or Soat2 | -
HMR_3704: Steryl-Ester Acylhydrolase | h2o + cholest-5-en-3beta-yl nonadecanoate => H+ + chsterol c + nonadecanoic acid | endoplasmic reticulum | - | Lipa or Cel | -
HMR_3646: Acyl Coenzyme A:Cholesterol O-Acyltransferase | chsterol c + arachidyl coenzyme a => CoA + cholest-5-en-3beta-yl eicosanoate | endoplasmic reticulum | - | Soat1 or Soat2 | -
HMR_3705: Steryl-Ester Acylhydrolase | h2o + cholest-5-en-3beta-yl eicosanoate => H+ + chsterol c + arachidic acid | endoplasmic reticulum | - | Lipa or Cel | -
HMR_3647: Acyl Coenzyme A:Cholesterol O-Acyltransferase | chsterol c + 13z-eicosenoyl coenzyme a => CoA + cholesterol-ester-13-eicose | endoplasmic reticulum | - | Soat1 or Soat2 | -
HMR_3706: Steryl-Ester Acylhydrolase | h2o + cholesterol-ester-13-eicose => H+ + chsterol c + 13z-eicosenoic acid | endoplasmic reticulum | - | Lipa or Cel | -
HMR_3648: Acyl Coenzyme A:Cholesterol O-Acyltransferase | chsterol c + 11-cis-eicosenoyl-coa => CoA + cholest-5-en-3beta-yl (11z-eicosenoate) | endoplasmic reticulum | - | Soat1 or Soat2 | -
HMR_3707: Steryl-Ester Acylhydrolase | h2o + cholest-5-en-3beta-yl (11z-eicosenoate) => H+ + chsterol c + 11-cis-eicosenoate | endoplasmic reticulum | - | Lipa or Cel | -
HMR_3649: Acyl Coenzyme A:Cholesterol O-Acyltransferase | chsterol c + 9z-eicosenoyl coenzyme a => CoA + cholesterol-ester-9-eicose | endoplasmic reticulum | - | Soat1 or Soat2 | -
HMR_3708: Steryl-Ester Acylhydrolase | h2o + cholesterol-ester-9-eicose => H+ + chsterol c + 9z-eicosenoic acid | endoplasmic reticulum | - | Lipa or Cel | -
HMR_3650: Acyl Coenzyme A:Cholesterol O-Acyltransferase | chsterol c + 8z,11z-eicosadienoyl coenzyme a => CoA + cholesterol-ester-8,11-eico | endoplasmic reticulum | - | Soat1 or Soat2 | -
HMR_3709: Steryl-Ester Acylhydrolase | h2o + cholesterol-ester-8,11-eico => H+ + chsterol c + 8z,11z-eicosadienoic acid | endoplasmic reticulum | - | Lipa or Cel | -
HMR_3651: Acyl Coenzyme A:Cholesterol O-Acyltransferase | chsterol c + 5z,8z,11z-eicosatrienoyl coenzyme a => CoA + cholesterol-ester-5,8,11-eico | endoplasmic reticulum | - | Soat1 or Soat2 | -
HMR_3710: Steryl-Ester Acylhydrolase | h2o + cholesterol-ester-5,8,11-eico => chsterol c + 5z,8z,11z-eicosatrienoic acid | endoplasmic reticulum | - | Lipa or Cel | -
HMR_3652: Acyl Coenzyme A:Cholesterol O-Acyltransferase | chsterol c + heneicosanoyl coenzyme a => CoA + cholesterol-ester-heneico | endoplasmic reticulum | - | Soat1 or Soat2 | -
HMR_3711: Steryl-Ester Acylhydrolase | h2o + cholesterol-ester-heneico => H+ + chsterol c + heneicosanoic acid | endoplasmic reticulum | - | Lipa or Cel | -
HMR_3653: Acyl Coenzyme A:Cholesterol O-Acyltransferase | chsterol c + docosanoyl coenzyme a => CoA + cholest-5-en-3beta-yl docosanoate | endoplasmic reticulum | - | Soat1 or Soat2 | -
HMR_3712: Steryl-Ester Acylhydrolase | h2o + cholest-5-en-3beta-yl docosanoate => H+ + chsterol c + docosanoic acid | endoplasmic reticulum | - | Lipa or Cel | -
HMR_3654: Acyl Coenzyme A:Cholesterol O-Acyltransferase | chsterol c + Docosenoyl-CoA => CoA + cholest-5-en-3b-yl (13z-docosenoate) | endoplasmic reticulum | - | Soat1 or Soat2 | -
HMR_3713: Steryl-Ester Acylhydrolase | h2o + cholest-5-en-3b-yl (13z-docosenoate) => H+ + chsterol c + 13-docosenoate | endoplasmic reticulum | - | Lipa or Cel | -
HMR_3655: Acyl Coenzyme A:Cholesterol O-Acyltransferase | chsterol c + 11z-docosenoyl coenzyme a => CoA + cholesterol-ester-11-docose | endoplasmic reticulum | - | Soat1 or Soat2 | -
HMR_3714: Steryl-Ester Acylhydrolase | h2o + cholesterol-ester-11-docose => H+ + chsterol c + 11z-docosenoic acid | endoplasmic reticulum | - | Lipa or Cel | -
HMR_3656: Acyl Coenzyme A:Cholesterol O-Acyltransferase | chsterol c + tricosanoyl coenzyme a => CoA + cholesterol-ester-trico | endoplasmic reticulum | - | Soat1 or Soat2 | -
HMR_3715: Steryl-Ester Acylhydrolase | h2o + cholesterol-ester-trico => H+ + chsterol c + tricosanoic acid | endoplasmic reticulum | - | Lipa or Cel | -
HMR_3657: Acyl Coenzyme A:Cholesterol O-Acyltransferase | chsterol c + Lignoceroyl coenzyme A => CoA + cholesterol-ester-tetraco | endoplasmic reticulum | - | Soat1 or Soat2 | -
HMR_3716: Steryl-Ester Acylhydrolase | h2o + cholesterol-ester-tetraco => H+ + chsterol c + lignocerate | endoplasmic reticulum | - | Lipa or Cel | -
HMR_3658: Acyl Coenzyme A:Cholesterol O-Acyltransferase | chsterol c + nervonyl coenzyme a => CoA + cholest-5-en-3beta-yl (15z-tetracosenoate) | endoplasmic reticulum | - | Soat1 or Soat2 | -
HMR_3717: Steryl-Ester Acylhydrolase | h2o + cholest-5-en-3beta-yl (15z-tetracosenoate) => H+ + chsterol c + nervonic acid | endoplasmic reticulum | - | Lipa or Cel | -
HMR_3659: Acyl Coenzyme A:Cholesterol O-Acyltransferase | chsterol c + hexacosanoyl coa n c260coa c47h82n7o17p3s => CoA + cholesterol-ester-hexacosa | endoplasmic reticulum | - | Soat1 or Soat2 | -
HMR_3718: Steryl-Ester Acylhydrolase | h2o + cholesterol-ester-hexacosa => H+ + chsterol c + Hexacosanoic acid | endoplasmic reticulum | - | Lipa or Cel | -
HMR_3660: Acyl Coenzyme A:Cholesterol O-Acyltransferase | chsterol c + 17z-hexacosenoyl coenzyme a => CoA + cholesterol-ester-hexecose | endoplasmic reticulum | - | Soat1 or Soat2 | -
HMR_3719: Steryl-Ester Acylhydrolase | h2o + cholesterol-ester-hexecose => H+ + chsterol c + 17z-hexacosenoic acid | endoplasmic reticulum | - | Lipa or Cel | -
HMR_3662: Acyl Coenzyme A:Cholesterol O-Acyltransferase | chsterol c + stearidonyl coenzyme a => CoA + cholesterol-ester-6,9,12,15-octa | endoplasmic reticulum | - | Soat1 or Soat2 | -
HMR_3721: Steryl-Ester Acylhydrolase | h2o + cholesterol-ester-6,9,12,15-octa => H+ + chsterol c + stearidonic acid c18:4, n-3 | endoplasmic reticulum | - | Lipa or Cel | -
HMR_3663: Acyl Coenzyme A:Cholesterol O-Acyltransferase | chsterol c + eicosatetranoyl coenzyme a => CoA + cholesterol-ester-8,11,14,17-eico | endoplasmic reticulum | - | Soat1 or Soat2 | -
HMR_3722: Steryl-Ester Acylhydrolase | h2o + cholesterol-ester-8,11,14,17-eico => H+ + chsterol c + omega-3-arachidonic acid | endoplasmic reticulum | - | Lipa or Cel | -
HMR_3664: Acyl Coenzyme A:Cholesterol O-Acyltransferase | chsterol c + timnodonyl coenzyme a => CoA + Cholest-5-En-3Beta-Yl (5Z,8Z,11Z,14Z,17Z-Eicosapentaenoate) | endoplasmic reticulum | - | Soat1 or Soat2 | -
HMR_3723: Steryl-Ester Acylhydrolase | h2o + Cholest-5-En-3Beta-Yl (5Z,8Z,11Z,14Z,17Z-Eicosapentaenoate) => H+ + chsterol c + 5,8,11,14,17-eicosapentenoic acid | endoplasmic reticulum | - | Lipa or Cel | -
HMR_3665: Acyl Coenzyme A:Cholesterol O-Acyltransferase | chsterol c + clupanodonyl coa => CoA + cholest-5-en-3beta-yl (7z,10z,13z,16z,19z-docosapentaenoate) | endoplasmic reticulum | - | Soat1 or Soat2 | -
HMR_3724: Steryl-Ester Acylhydrolase | h2o + cholest-5-en-3beta-yl (7z,10z,13z,16z,19z-docosapentaenoate) => H+ + chsterol c + docosapentaenoic acid | endoplasmic reticulum | - | Lipa or Cel | -
HMR_3666: Acyl Coenzyme A:Cholesterol O-Acyltransferase | chsterol c + tetracosapentaenoyl coenzyme a, n-3 => CoA + cholesterol-ester-9,12,15,18,21-tetra | endoplasmic reticulum | - | Soat1 or Soat2 | -
HMR_3725: Steryl-Ester Acylhydrolase | h2o + cholesterol-ester-9,12,15,18,21-tetra => H+ + chsterol c + 9z,12z,15z,18z,21z-tetracosapentaenoic acid | endoplasmic reticulum | - | Lipa or Cel | -
HMR_3667: Acyl Coenzyme A:Cholesterol O-Acyltransferase | chsterol c + tetracosahexaenoyl coenzyme a => CoA + cholesterol-ester-6,9,12,15,18,21-tetra | endoplasmic reticulum | - | Soat1 or Soat2 | -
HMR_3726: Steryl-Ester Acylhydrolase | h2o + cholesterol-ester-6,9,12,15,18,21-tetra => H+ + chsterol c + 6z,9z,12z,15z,18z,21z-tetracosahexaenoic acid | endoplasmic reticulum | - | Lipa or Cel | -
HMR_3668: Acyl Coenzyme A:Cholesterol O-Acyltransferase | chsterol c + cervonyl coenzyme a => CoA + Cholest-5-En-3Beta-Yl (4Z,7Z,10Z,13Z,16Z,19Z-Docosahexaenoate) | endoplasmic reticulum | - | Soat1 or Soat2 | -
HMR_3727: Steryl-Ester Acylhydrolase | h2o + Cholest-5-En-3Beta-Yl (4Z,7Z,10Z,13Z,16Z,19Z-Docosahexaenoate) => H+ + chsterol c + cervonic acid, c22:6 n-3 | endoplasmic reticulum | - | Lipa or Cel | -
HMR_3669: Acyl Coenzyme A:Cholesterol O-Acyltransferase | chsterol c + 11z,14z,17z-eicosatrienoyl coenzyme a => CoA + cholesterol-ester-11,14,17-eico | endoplasmic reticulum | - | Soat1 or Soat2 | -
HMR_3728: Steryl-Ester Acylhydrolase | h2o + cholesterol-ester-11,14,17-eico => H+ + chsterol c + 11z,14z,17z-eicosatrienoic acid | endoplasmic reticulum | - | Lipa or Cel | -
HMR_3670: Acyl Coenzyme A:Cholesterol O-Acyltransferase | chsterol c + 13z,16z,19z-docosatrienoyl coenzyme a => CoA + cholesterol-ester-13,16,19-doco | endoplasmic reticulum | - | Soat1 or Soat2 | -
HMR_3729: Steryl-Ester Acylhydrolase | h2o + cholesterol-ester-13,16,19-doco => H+ + chsterol c + 13z,16z,19z-docosatrienoic acid | endoplasmic reticulum | - | Lipa or Cel | -
HMR_3675: Acyl Coenzyme A:Cholesterol O-Acyltransferase | chsterol c + dihomo-gamma-linolenyl coenzyme a => CoA + cholest-5-en-3beta-yl (8z,11z,14z-eicosatrienoate) | endoplasmic reticulum | - | Soat1 or Soat2 | -
HMR_3734: Steryl-Ester Acylhydrolase | h2o + cholest-5-en-3beta-yl (8z,11z,14z-eicosatrienoate) => H+ + chsterol c + dihomo-gamma-linolenic acid (n-6) | endoplasmic reticulum | - | Lipa or Cel | -
HMR_3677: Acyl Coenzyme A:Cholesterol O-Acyltransferase | chsterol c + adrenyl coenzyme a => CoA + cholest-5-en-3beta-yl (7z,10z,13z,16z-docosatetraenoate) | endoplasmic reticulum | - | Soat1 or Soat2 | -
HMR_3736: Steryl-Ester Acylhydrolase | h2o + cholest-5-en-3beta-yl (7z,10z,13z,16z-docosatetraenoate) => H+ + chsterol c + adrenic acid | endoplasmic reticulum | - | Lipa or Cel | -
HMR_3678: Acyl Coenzyme A:Cholesterol O-Acyltransferase | chsterol c + tetracosatetraenoyl coenzyme a => CoA + cholesterol-ester-9,12,15,18-tetraco | endoplasmic reticulum | - | Soat1 or Soat2 | -
HMR_3737: Steryl-Ester Acylhydrolase | h2o + cholesterol-ester-9,12,15,18-tetraco => H+ + chsterol c + 9z,12z,15z,18z-tetracosatetraenoic acid | endoplasmic reticulum | - | Lipa or Cel | -
HMR_3679: Acyl Coenzyme A:Cholesterol O-Acyltransferase | chsterol c + tetracosapentaenoyl coenzyme a, n-6 => CoA + cholesterol-ester-6,9,12,15,18-tetraco | endoplasmic reticulum | - | Soat1 or Soat2 | -
HMR_3738: Steryl-Ester Acylhydrolase | h2o + cholesterol-ester-6,9,12,15,18-tetraco => H+ + chsterol c + 6z,9z,12z,15z,18z-tetracosapentaenoic acid | endoplasmic reticulum | - | Lipa or Cel | -
HMR_3680: Acyl Coenzyme A:Cholesterol O-Acyltransferase | chsterol c + docosa-4,7,10,13,16-pentaenoyl coenzyme a => CoA + cholesterol-ester-4,7,10,13,16-docosa | endoplasmic reticulum | - | Soat1 or Soat2 | -
HMR_3739: Steryl-Ester Acylhydrolase | h2o + cholesterol-ester-4,7,10,13,16-docosa => H+ + chsterol c + (4z,7z,10z,13z,16z)-docosa-4,7,10,13,16-pentaenoic acid | endoplasmic reticulum | - | Lipa or Cel | -
HMR_3681: Acyl Coenzyme A:Cholesterol O-Acyltransferase | chsterol c + (11z,14z)-icosadienoyl coenzyme a => CoA + cholest-5-en-3beta-yl (11z,14z-eicosadienoate) | endoplasmic reticulum | - | Soat1 or Soat2 | -
HMR_3740: Steryl-Ester Acylhydrolase | h2o + cholest-5-en-3beta-yl (11z,14z-eicosadienoate) => H+ + chsterol c + 11z,14z-eicosadienoic acid | endoplasmic reticulum | - | Lipa or Cel | -
HMR_3682: Acyl Coenzyme A:Cholesterol O-Acyltransferase | chsterol c + 13z,16z-docosadienoyl coenzyme a => CoA + cholest-5-en-3beta-yl (13z,16z-docosadienoate) | endoplasmic reticulum | - | Soat1 or Soat2 | -
HMR_3741: Steryl-Ester Acylhydrolase | h2o + cholest-5-en-3beta-yl (13z,16z-docosadienoate) => H+ + chsterol c + 13z,16z-docosadienoic acid | endoplasmic reticulum | - | Lipa or Cel | -
r0783: lanosterol D24-reductase Biosynthesis of steroids EC:1.3.1.72 | NADP+ + 5alpha-cholest-7-en-3beta-ol <=> H+ + NADPH + 5alpha-cholesta-7,24-dien-3beta-ol | endoplasmic reticulum | 1.3.1.72 | Dhcr24 | -
DHCR242r: 24-dehydrocholesterol reductase [Precursor] | FADH2 + 5alpha-cholesta-7,24-dien-3beta-ol => FAD + 5alpha-cholest-7-en-3beta-ol | endoplasmic reticulum | - | Dhcr24 or Cyp7a1 | -
LSTO1r: Lathosterol oxidase | o2 + H+ + NADPH + 5alpha-cholesta-7,24-dien-3beta-ol => 2 h2o + NADP+ + 7-dehydrodesmosterol | endoplasmic reticulum | - | Sc5d | -
DHCR71r: 7-dehydrocholesterol reductase | H+ + NADPH + 7-dehydrodesmosterol => NADP+ + desmosterol; 3beta-cholesta-5,24-dien-3-ol | endoplasmic reticulum | 1.3.1.21 | Dhcr7 | -
DHCR243r: 24-dehydrocholesterol reductase [Precursor] | FADH2 + desmosterol; 3beta-cholesta-5,24-dien-3-ol => FAD + chsterol c | endoplasmic reticulum | - | Dhcr24 | -
r1380: 24-dehydrocholesterol reductase (NADPH) | H+ + NADPH + zymosterol c27h44o <=> NADP+ + 5alpha-cholest-8-en-3beta-ol | endoplasmic reticulum | 1.3.1.72 | Dhcr24 | -
EBP1r: 3-beta-hydroxysteroid-delta(8),delta(7)-isomerase | zymosterol c27h44o => 5alpha-cholesta-7,24-dien-3beta-ol | endoplasmic reticulum | 5.3.3.5 | Ebp | -
C4STMO2r: C-4 methyl sterol oxidase | o2 + NAD+ + 4 methylzymosterol intermediate 2 c28h44o => co2 + H+ + NADH + 5alpha-Cholesta-8,24-dien-3-one | endoplasmic reticulum | - | Msmo1 or Nsdhl or Faxdc2 | -
C3STDH1r: C-3 sterol dehydrogenase (4-methylzymosterol) | NAD+ + 4 methylzymosterol intermediate 1 c29h46o3 => co2 + H+ + NADH + 4 methylzymosterol intermediate 2 c28h44o | endoplasmic reticulum | 5.3.3.1 | Nsdhl or LOC100768776 | -
r0170: Farnesyl-diphosphate farnesyltransferase | 2 farnesyl diphosphate => presqualene diphosphate + diphosphate | endoplasmic reticulum | - | Fdft1 | -
HMGCOASim: Hydroxymethylglutaryl CoA synthase (ir) | h2o + acetyl-coa + acetoacetyl-coa => CoA + H+ + hydroxymethylglutaryl coa c27h39n7o20p3s | mitochondrion | - | Hmgcs2 | -
HMGLm: hydroxymethylglutaryl-CoA lyase | hydroxymethylglutaryl coa c27h39n7o20p3s => acetyl-coa + acetoacetate | mitochondrion | 4.1.3.4 | Hmgcl | -
r0321: acetoacetyl-CoA synthetase | CoA + atp c10h12n5o13p3 + acetoacetate => amp c10h12n5o7p + diphosphate + acetoacetyl-coa | mitochondrion | 6.2.1.16 | Aacs | -